AGORA2 Escherichia coli EC4100B: Plant polysaccharide degradation
Organism: Escherichia coli EC4100B
6 reactions and 8 genes.

1. UDP-apiose:apigenin 7-O-beta-D-glucoside 2-O-beta-D-apiofuranosyltransferase (ABGAFT)
   Apigenin 7-O-beta-D-glucoside + UDP-apiose <-> Apigenin 7-O-[beta-D-apiosyl-(1->2)-beta-D-glucoside] + H+ + UDP  (cytosol)
   Genes: ECOL_RS18860

2. ATP:L-arabinose 1-phosphotransferase (ARABPT)
   L-arabinose + ATP <-> ADP + beta-L-Arabinose 1-phosphate  (cytosol)
   Genes: WP_000144050.1 or ECOL_RS05600

3. a-galactosidase (melibiose) (GALS3), EC 3.2.1.22
   H2O + Melibiose -> D-Galactose + D-glucose  (cytosol)
   Genes: ECOL_RS12405

4. a-galactosidase (stachyose) (STYSGH), EC 3.2.1.22
   H2O + Stachyose <-> D-Galactose + Raffinose  (cytosol)
   Genes: ECOL_RS12405

5. Raffinose galactohydrolase (RAFGH), EC 3.2.1.22
   H2O + Raffinose -> D-Galactose + Sucrose  (cytosol)
   Genes: ECOL_RS12405

6. sucrose hydrolyzing enzyme (SUCR), EC 3.2.1.26
   H2O + Sucrose -> D-Fructose + D-glucose  (cytosol)
   Genes: WP_000648992.1 or ECOL_RS02705 or WP_000281540.1 or ECOL_RS00285